One subsystem of Path2Models BMID000000140339, a genome-scale metabolic model of Methanohalophilus mahii (strain ATCC 35705 / DSM 5219 / SLP): 5 reactions and 5 genes.
The model assigns no subsystems; reactions are grouped by the KEGG pathway of their KEGG reaction, so a group may be only a fragment of its pathway. Arrows are two-way because the pipeline did not curate directions.

1. D-glyceraldehyde-3-phosphate aldose-ketose-isomerase, EC 5.3.1.1
   glycerone phosphate <=> D-glyceraldehyde 3-phosphate  (intracellular)
   Genes: tpiA or MetaCyc_GHP5_236_MONOMER

2. 1D-myo-inositol-3-phosphate lyase (isomerizing), EC 5.5.1.4
   beta-D-glucose 6-phosphate(2-) <=> 1D-myo-inositol 3-phosphate(2-)  (intracellular)
   Genes: MMAH_RS07575 or MetaCyc_GHP5_1567_MONOMER

3. 1D-myo-Inositol 3-phosphate phosphohydrolase, EC 3.1.3.25
   H2O + 1D-myo-inositol 3-phosphate(2-) <=> myo-inositol + phosphate  (intracellular)
   Genes: MMAH_RS05800

4. 1D-myo-Inositol 4-phosphate phosphohydrolase, EC 3.1.3.25
   H2O + 1D-myo-inositol 4-phosphate(2-) <=> myo-inositol + phosphate  (intracellular)
   Genes: MMAH_RS05800

5. 1D-myo-Inositol 1-phosphate phosphohydrolase, EC 3.1.3.25
   H2O + 1D-myo-inositol 1-phosphate(2-) <=> myo-inositol + phosphate  (intracellular)
   Genes: MMAH_RS05800

Genes: tpiA, MetaCyc_GHP5_236_MONOMER, MMAH_RS05800, MMAH_RS07575, MetaCyc_GHP5_1567_MONOMER

Subsystem: Inositol phosphate metabolism